One subsystem of iCHO3K_cho_generic (LewisLabUCSD/iCHO3K), a genome-scale metabolic model of an organism or community that the file does not name: 1908 reactions and 1055 genes (part 10 of 11).

- H+ + NADPH + 3-oxo-docosa-cis,cis,cis-10,13,16-trienoyl-coa <-> NADP+ + 3(s)-hydroxy-10,13,16-all-cis-docosatrienoyl-coa in the cytosol. RE3166, no gene assigned.
- 3(s)-hydroxy-10,13,16-all-cis-docosatrienoyl-coa <-> h2o + trans,cis,cis,cis-2,10,13,16-docosatetraenoyl-coa in the cytosol. RE3167, no gene assigned.
- H+ + NADPH + trans,cis,cis,cis-2,10,13,16-docosatetraenoyl-coa <-> NADP+ + cis,cis,cis-10,13,16-docosatrienoyl-coa in the cytosol. RE3168, no gene assigned.
- atp c10h12n5o13p3 + CoA + 10z,13z,16z-docosatriynoic acid <-> amp c10h12n5o7p + diphosphate + cis,cis,cis-10,13,16-docosatrienoyl-coa in the cytosol. Long-Chain-Fatty-Acid Coenzyme A Ligase, encoded by 100760496 or 100754767 or 100752583 or 100773126 or 100754190 or 100751492 or 100762894 or 100773264.
- h2o + cis,cis,cis-10,13,16-docosatrienoyl-coa -> H+ + CoA + 10z,13z,16z-docosatriynoic acid in the cytosol. Palmitoyl Coenzyme A Hydrolase, encoded by 100753222 or 100753824 or 100755154 or 100756252 or 100756541 or 100769525 or 100769809 or 100772859 or 100773433 or 118238884.
- CoA + atp c10h12n5o13p3 + alpha-linolenic acid, c18:3, n-3 <-> amp c10h12n5o7p + diphosphate + (9Z,12Z,15Z-Octadecatrienoyl) coenzyme A in the endoplasmic reticulum. Long-Chain-Fatty-Acid- Coenzyme A Ligase, encoded by 100754190 or 100752583.
- H+ + (9Z,12Z,15Z-Octadecatrienoyl) coenzyme A + malonyl-coa -> co2 + CoA + (11z,14z,17z)-3-oxoicosatrienoyl-coa in the endoplasmic reticulum. fatty-acyl-CoA elongase (n-C20:3CoA), encoded by 100754940 or 100753555 or 100774317 or 100763438.
- H+ + NADPH + (11z,14z,17z)-3-oxoicosatrienoyl-coa <-> NADP+ + (r)-3-hydroxy-(11z,14z,17z)-eicosatrienoyl-coa in the endoplasmic reticulum. Hydroxysteroid 17-Beta Dehydrogenase 2 (n-C20:3CoA), encoded by 100751291.
- (r)-3-hydroxy-(11z,14z,17z)-eicosatrienoyl-coa <-> h2o + trans,cis,cis,cis-2,11,14,17-eicosatetraenoyl-coa in the endoplasmic reticulum. Hydroxy-Acyl-CoA Dehydrogenase (n-C20:3CoA), encoded by 100752449 or 100765668 or 100772448 or 100774830.
- 5 H+ + NADPH + trans,cis,cis,cis-2,11,14,17-eicosatetraenoyl-coa <-> NADP+ + 11z,14z,17z-eicosatrienoyl-coa in the endoplasmic reticulum. Trans-2,3-Enoyl-CoA Reductase (n-C20:3CoA), encoded by 100761652 or 100767329.
- H+ + 11z,14z,17z-eicosatrienoyl-coa + malonyl-coa -> co2 + CoA + 3-oxo-docosa-13,16,19-all-cis-trienoyl-coa in the endoplasmic reticulum. fatty-acyl-CoA elongase (n-C22:3CoA), encoded by 100767465 or 100754940 or 100753555 or 100774858 or 100774317 or 100764278 or 100763438.
- H+ + NADPH + 3-oxo-docosa-13,16,19-all-cis-trienoyl-coa <-> NADP+ + 3(s)-hydroxy-docosa-13,16,19-all-cis-trienoyl-coa in the endoplasmic reticulum. Hydroxysteroid 17-Beta Dehydrogenase 2 (n-C22:3CoA), encoded by 100751291.
- 3(s)-hydroxy-docosa-13,16,19-all-cis-trienoyl-coa <-> h2o + trans,cis,cis,cis-2,13,16,19-docosatetraenoyl-coa in the endoplasmic reticulum. Hydroxy-Acyl-CoA Dehydrogenase (n-C22:3CoA), encoded by 100752449 or 100765668 or 100772448 or 100774830.
- H+ + NADPH + trans,cis,cis,cis-2,13,16,19-docosatetraenoyl-coa <-> NADP+ + 13,16,19-docosatrienoyl-coa in the endoplasmic reticulum. Trans-2,3-Enoyl-CoA Reductase (n-C22:3CoA), encoded by 100761652 or 100767329.
- o2 + 25(s)-trihydroxycoprostanoyl coenzyme a -> hydrogen peroxide + 3alpha,7alpha,12alpha-trihydroxy-5beta-cholest-24-enoyl coenzyme a in the mitochondrion. Acyl Coenzyme A Oxidase, encoded by 100689199.
- h2o + 3alpha,7alpha,12alpha-trihydroxy-5beta-cholest-24-enoyl coenzyme a <-> 24(r),25(r)-varanoyl coenzyme a in the mitochondrion. Enoyl Coenzyme A Hydratase, encoded by 100754654 or 100757947 or 100754698.
- NAD+ + 24(r),25(r)-varanoyl coenzyme a <-> H+ + NADH + 24-oxo-25(r)-trihydroxycoprostanoyl coenzyme a in the mitochondrion. 3-Hydroxyacyl Coenzyme A Dehydrogenase, encoded by 100757947 or 100754698 or 100761491 or 100757689 or 100758239.
- o2 + 25(s)-trihydroxycoprostanoyl coenzyme a -> hydrogen peroxide + 3alpha,7alpha,12alpha-trihydroxy-5beta-cholest-24-enoyl-coa in the peroxisome. Acyl Coenzyme A Oxidase, encoded by 100767060 or 100689199.
- h2o + 3alpha,7alpha,12alpha-trihydroxy-5beta-cholest-24-enoyl-coa <-> 24(r),25(r)-varanoyl coenzyme a in the peroxisome. Enoyl Coenzyme A Hydratase, encoded by 100754698.
- NAD+ + 24(r),25(r)-varanoyl coenzyme a <-> H+ + NADH + 24-oxo-25(r)-trihydroxycoprostanoyl coenzyme a in the peroxisome. 3-Hydroxyacyl Coenzyme A Dehydrogenase, encoded by 103161104 or 100754698.
- NAD+ + 24(r),25(r)-varanoyl-coa; (24r,25r)-3alpha,7alpha,12alpha,24-tetrahydroxy-5beta-cholestan-26-oyl-coa <-> H+ + NADH + 3alpha,7alpha,12alpha-trihydroxy-24-oxo-5beta-cholestan-26-oyl-coa(4-) in the cytosol. RE3250, no gene assigned.
- CoA + atp c10h12n5o13p3 + hexadecanoate (n-c16:0) -> amp c10h12n5o7p + diphosphate + palmitoyl-coa (n-c16:0coa) in the endoplasmic reticulum. Palmitate:CoA ligase (AMP-forming) Fatty acid metabolism EC:6.2.1.3, encoded by 100760496 or 100752583 or 100773126 or 100754190 or 100751492 or 100762894 or 100773264.
- H+ + palmitoyl-coa (n-c16:0coa) + malonyl-coa -> co2 + CoA + 3-oxooctadecanoyl-coa(4-) in the endoplasmic reticulum. fatty-acyl-CoA elongase (n-C18:0CoA) (EC 2.3.1.199), encoded by 100767465 or 100754940 or 100774317 or 100774858.
- H+ + NADPH + 3-oxooctadecanoyl-coa(4-) <-> NADP+ + 3-hydroxyoctadecanoyl-coa(4-) in the endoplasmic reticulum. Hydroxysteroid 17-Beta Dehydrogenase 2 (n-C18:0CoA) (EC 1.1.1.211, 1.1.1.330), encoded by 100751897 or 100751291.
- 3-hydroxyoctadecanoyl-coa(4-) <-> h2o + trans-octadec-2-enoyl-coa in the endoplasmic reticulum. Hydroxy-Acyl-CoA Dehydrogenase (n-C18:0CoA), encoded by 100765668 or 100772448.
- CoA + octanoyl carnitine -> l-carnitine + octanoyl-coa (n-c8:0coa) in the mitochondrion. Octanoyl-CoA:L-carnitine O-octanoyltransferase EC:2.3.1.137, encoded by 100762198 or 100766757.
- h2o + leukotriene c4 er <-> l-glutamate(1-) + leukotriene d4 er in the cytosol. (5-Glutamyl)-peptide:amino-acid 5-glutamyltransferase Arachidonic acid metabolism EC:2.3.2.2 (EC 3.4.19.14), encoded by 100764088 or 100763802.
- NAD+ + (s)-3-hydroxydecanoyl-coa -> H+ + NADH + 3-oxodecanoyl-coa in the mitochondrion. 3-hydroxyacyl-CoA dehydrogenase (n-C10:0), encoded by 100757947 or 100754698 or 100761491 or 100757689 or 100758239.
- CoA + 3-oxodecanoyl-coa -> acetyl-coa + octanoyl-coa (n-c8:0coa) in the mitochondrion. acetyl-CoA C-acyltransferase (n-C10:0), encoded by 100765829 or 100758239 or 100757558.
- CoA + atp c10h12n5o13p3 + hexadecenoate (n-c16:1) -> amp c10h12n5o7p + diphosphate + trans-hexadec-2-enoyl-coa in the endoplasmic reticulum. EC:6.2.1.3, encoded by 100760496 or 100752583 or 100773126 or 100754190 or 100751492 or 100762894 or 100773264.
- 8 H+ + CoA + stearidonic acid c18:4, n-3 + atp c10h12n5o13p3 -> amp c10h12n5o7p + diphosphate + stearoyl-coa (n-c18:0coa) in the endoplasmic reticulum. Long-Chain-Fatty-Acid---Coa Ligase, encoded by 100774950 or 100765865 or 100760496 or 100752583 or 100773126 or 100754190 or 100751492 or 100762894 or 100773264 or 100754767 or 100752129.
- CoA + atp c10h12n5o13p3 + octadecenoate (n-c18:1) -> amp c10h12n5o7p + diphosphate + octadecenoyl-coa (n-c18:1coa) in the endoplasmic reticulum. EC:6.2.1.3, encoded by 100760496 or 100752583 or 100773126 or 100754190 or 100751492 or 100762894 or 100773264.
- CoA + atp c10h12n5o13p3 + Linoleic Acid -> amp c10h12n5o7p + diphosphate + linoleic coenzyme a in the endoplasmic reticulum. EC:6.2.1.3, encoded by 100760496 or 100752583 or 100773126 or 100754190 or 100751492 or 100762894 or 100773264.
- H+ + linoleic coenzyme a + malonyl-coa -> co2 + CoA + 3-oxoeicosa-cis,cis-11,14-dienoyl coenzyme a in the endoplasmic reticulum. RE3161R, encoded by 100767465 or 100764278 or 100774317 or 100774858 or 100753555 or 100763438 or 100754940.
- H+ + NADPH + 3-oxoeicosa-cis,cis-11,14-dienoyl coenzyme a <-> NADP+ + (3s)-hydroxy-eicosa-cis,cis-11,14-dienoyl coenzyme a in the endoplasmic reticulum. RE3162R, encoded by 100761652.
- (3s)-hydroxy-eicosa-cis,cis-11,14-dienoyl coenzyme a <-> h2o + trans,cis,cis-2,11,14-eicosatrienoyl coenzyme a in the endoplasmic reticulum. RE3163R, encoded by 100754698.
- l-carnitine + linoleic coenzyme a <-> CoA + linoleyl carnitine in the endoplasmic reticulum. linoleoyl-CoA:L-carnitine O-linoleoyltransferase, encoded by 100762166 and 100766757.
- CoA + atp c10h12n5o13p3 + alpha-linolenic acid, c18:3, n-3 -> amp c10h12n5o7p + diphosphate + gamma-linolenoyl-coa in the endoplasmic reticulum. EC:6.2.1.3, encoded by 100760496 or 100752583 or 100773126 or 100754190 or 100751492 or 100762894 or 100773264.
- H+ + gamma-linolenoyl-coa + malonyl-coa -> co2 + CoA + 3-oxo-dihomo-gama-linolenoyl-coa in the endoplasmic reticulum. fatty-acyl-CoA elongase (n-C20:31CoA), encoded by 100754940 or 100753555.
- H+ + NADPH + 3-oxo-dihomo-gama-linolenoyl-coa <-> NADP+ + 3(s)-hydroxy-dihomo-gama-linolenoyl coenzyme a in the endoplasmic reticulum. Hydroxysteroid 17-Beta Dehydrogenase 2 (n-C20:31CoA), encoded by 100751291.
- 3(s)-hydroxy-dihomo-gama-linolenoyl coenzyme a <-> h2o + (2E,8Z,11Z,14Z)-icosatetraenoyl-CoA(4-) in the endoplasmic reticulum. Hydroxy-Acyl-CoA Dehydrogenase (n-C20:31CoA), encoded by 100752449 or 100765668 or 100772448 or 100774830.
- 2 o2 + 4 H+ + 2 NADPH + gamma-linolenoyl-coa + 2 malonyl-coa -> 2 h2o + 4 co2 + 2 NADP+ + 2 CoA + dihomo-gamma-linolenyl coenzyme a in the endoplasmic reticulum. EC:2.3.1.86, no gene assigned.
- CoA + atp c10h12n5o13p3 + gamma-linolenic acid -> amp c10h12n5o7p + diphosphate + gamma-linolenoyl-coa in the endoplasmic reticulum. EC:6.2.1.3, encoded by 100760496 or 100752583 or 100773126 or 100754190 or 100751492 or 100762894 or 100773264.
- CoA + atp c10h12n5o13p3 + arachidonic acid -> amp c10h12n5o7p + diphosphate + c20:4-coa in the endoplasmic reticulum. EC:6.2.1.3 (EC 6.2.1.15), encoded by 100760496 or 100752583 or 100773126 or 100754190 or 100751492 or 100762894 or 100773264.
- CoA + atp c10h12n5o13p3 + hexadecenoate (n-c16:1) -> amp c10h12n5o7p + diphosphate + hexadec-2-enoyl-CoA in the endoplasmic reticulum. EC:6.2.1.3, encoded by 100760496 or 100752583 or 100773126 or 100754190 or 100751492 or 100762894 or 100773264.
- o2 + cis-6-dodecenoyl coenzyme a -> hydrogen peroxide + (2-trans,6-cis)-dodeca-2,6-dienoyl-CoA in the peroxisome. Acyl Coenzyme A Oxidase, encoded by 100767060 or 100689199.
- H+ + NADPH + 2-trans-4-cis-decadienoyl-coa <-> NADP+ + trans-3-decenoyl-CoA in the cytosol. 3-Hydroxyacyl Coenzyme A Dehydrogenase, encoded by 103161104 or 100754698.
- NADP+ + glycerol -> H+ + NADPH + d-glyceraldehyde in the mitochondrion. Glyceraldehyde oxidoreductase (NADP), mitochondrial (EC 1.1.1.2, 1.1.1.21, 1.1.1.372), encoded by 100689106 or 100751272.
- h2o + NAD+ + d-glyceraldehyde -> 2 H+ + NADH + d-glycerate in the mitochondrion. Alcohol dehydrogenase (glycerol), mitochondria (EC 1.2.1.3), encoded by 100757658 or 100772225 or 100765516 or 100758951 or 100756509.
- atp c10h12n5o13p3 + d-glycerate -> H+ + adp c10h12n5o10p2 + 3-phospho-d-glycerate in the mitochondrion. ATP:(R)-glycerate 3-phosphotransferase Glycine, serine and threonine metabolism EC:2.7.1.31, encoded by 100766079.
- H+ + l-carnitine + malonyl-coa <-> CoA + Malonylcarnitine in the endoplasmic reticulum. Malonoyl-CoA:L-carnitine O-malonoyltransferase, encoded by 100762166 or 100766757.
- CoA + Malonylcarnitine -> H+ + l-carnitine + malonyl coa c24h33n7o19p3s in the mitochondrion. Malonoyl-CoA:L-carnitine O-malonoyltransferase, encoded by 100762198 or 100766757.
- CoA + Malonylcarnitine -> H+ + l-carnitine + malonyl coa c24h33n7o19p3s in the peroxisome. Malonoyl-CoA:L-carnitine O-malonoyltransferase, encoded by 100762198 or 100750995.
- l-carnitine + linoleic coenzyme a -> CoA + linoleyl carnitine in the peroxisome. linoleoyl-CoA:L-carnitine O-linoleoyltransferase, encoded by 100762166 and 100766757.
- H+ + malonyl coa c24h33n7o19p3s -> acetyl-coa + co2 in the peroxisome. Malonyl-CoA Decarboxylase peroxisomal (EC 4.1.1.9), encoded by 100759191.
- co2 + itaconate c5h4o4 <-> H+ + cis-aconitate in the mitochondrion. Aconitate decarboxylase, encoded by 100764165.
- NAD+ + methanol <-> H+ + NADH + formaldehyde in the cytosol. alcohol dehydrogenase (methanol) (EC 1.1.1.244), encoded by 100767633 or 100756617 or 100760081 or 100767061 or 100759210 or 100767929 or 100764101 or 100773005.
- 2 hydrogen peroxide -> 2 h2o + o2 in the peroxisome. catalase A, peroxisomal (EC 1.11.1.21, 1.11.1.6), encoded by 100773774.
- h2o + dihydroneopterin monophosphate <-> phosphate + dihydroneopterin in the cytosol. Dihydroneopterin monophosphate dephosphorylase (EC 3.6.1, 3.6.1.-), encoded by 100751972 or 100752848 or 100756717 or 100758176 or 100761840 or 100763563 or 100764192 or 100764591 or 100771660 or 100773753.
- H+ + NADPH + FAD -> NADP+ + FADH2 in the cytosol. flavin reductase (NADPH) (EC 1.5.1.30, 1.5.1.45), encoded by 100768929 or 100751522.
- NADH + 2 ferricytochrome b5 -> H+ + NAD+ + 2 ferrocytochrome b5 in the cytosol. NADH:ferricytochrome-b5 oxidoreductase, encoded by 100773531 or 100752211 or 100765093.
- NADH + 2 ferricytochrome b5 -> H+ + NAD+ + 2 ferrocytochrome b5 in the mitochondrion. NADH:ferricytochrome-b5 oxidoreductase, mitochondrial, encoded by 100773531 or 100752211.
- NADPH + 2 ferricytochrome b5 -> H+ + NADP+ + 2 ferrocytochrome b5 in the cytosol. NADPH:ferricytochrome-b5 oxidoreductase, encoded by 100760537.
- NADH + 2 iron (fe3+) -> H+ + NAD+ + 2 iron (fe2+) in the cytosol. Ferric-chelate reductase, encoded by 100756307.
- 4 H+ + o2 + 4 iron (fe2+) -> 2 h2o + 4 iron (fe3+) in the mitochondrion. Ferritin, mitochondrial, encoded by 100773523.
- h2o + co2 <-> carbonic acid in the cytosol. carboxylic acid dissociation, encoded by 100755419 or 100768750 or 100752607 or 100754196 or 100756257 or 100760390 or 100760677 or 100761433 or 100765172 or 100769849 or 100771949 or 100772227 or 100772435 or 100774549 or 100774844.
- h2o + co2 <-> carbonic acid in the mitochondrion. carboxylic acid dissociation, encoded by 100755419 or 100768750.
- isopentenyl diphosphate + all trans hexaprenyl diphosphate c30h49o7p2 <-> diphosphate + all-trans-heptaprenyl diphosphate in the cytosol. Trans-hexaprenyltranstransferase (EC 2.5.1.-), no gene assigned.
- NADP+ + 5alpha-pregnane-3,20-dione <-> H+ + NADPH + prgstrn c in the cytosol. Transferred to 1.3.1.30 And 1.3.1.22, encoded by 100761447 or 100766917 or 100770660.
- H+ + NADP+ + 2 reduced <-> NADPH + 2 oxidized in the mitochondrion. Ferredoxin:NADP+ Oxidoreductase, encoded by 100773278.
- h2o + cocaine -> H+ + benzoate + ecgoninium methyl ester in the cytosol. Carboxylesterase, encoded by 100761747 or 100757439 or 100756666 or 100765753.
- h2o + dextrin -> d-glucose + dextrin(n-1) in the cytosol. Glucan 1, 4-Alpha-Glucosidase, encoded by 100773620 or 100770226 or 100755025 or 100754337 or 100753475 or 100752954 or 100769016.
- h2o + p1,p4-bis(5'-guanosyl) tetraphosphate -> 2 H+ + gtp c10h12n5o14p3 + gmp c10h12n5o8p in the cytosol. Glucan 1, 4-Alpha-Glucosidase, encoded by 100769146.
- h2o + chitin -> n-acetyl-d-glucosamine + chitin(n-1) in the cytosol. [1, 4- (N-Acetyl-Beta-D-Glucosaminyl)]N Glycanohydrolase, encoded by 100774466 or 100760271 or 100750757 or 100760661.
- h2o + glycoprotein-n-acetyl-d-glucosaminyl-phospho-d-mannose <-> n-acetyl-d-glucosamine + glycoprotein-phospho-d-mannose in the cytosol. Glycoprotein-N-Acetyl-D-Glucosaminyl-Phospho-D-Mannose N-Acetyl-D-Glucosaminylphosphohydrolase, encoded by 100774024.
- NAD+ + (adenosine-5'-diphosphate-d-ribosyl)n+1-acceptor <-> H+ + (adenosine-5'-diphosphate-d-ribosyl)n-acceptor + nicotinamide in the cytosol. NAD+ ADP-Ribosyltransferase, encoded by 100764843 or 100772935 or 100765231 or 100769484 or 100769660 or 100771250 or 100753655 or 100750845 or 100754841 or 100766487 or 103158725 or 100767712 or 100753348 or 100689463 or 100752502 or 100755246 or 100758989 or 100756523 or 100757141.
- 4 atp c10h12n5o13p3 + 2 phosphorylase-b -> 4 adp c10h12n5o10p2 + phosphorylase-a in the cytosol. ATP:Phosphorylase-B Phosphotransferase;, encoded by 100754496 or 100764708 or 100754618 or 100750910 or 100754334 or 100771772.
- h2o + ubiquitin-c-terminal-thiolester -> hydrosulfide + ubiquitin in the cytosol. Ubiquitin-C-Terminal-Thiolester Hydrolase, encoded by 100758523 or 100756704 or 100768120 or 100768951 or 100761947 or 100758810 or 100758070 or 100771238 or 100768145 or 100770363 or 100770478 or 100758613 or 100765286 or 100765020 or 100765874 or 100757368 or 100771478 or 100756675 or 100765174 or 100765820 or 100768281 or 113836802 or 100763346 or 100763480 or 100763595 or 100772643 or 100765354 or 100759035 or 100772571 or 100755261 or 100759784 or 100758286 or 100753287 or 100751435 or 100767485 or 100764216 or 100768395 or 100765702 or 100769154 or 100768766 or 100754655 or 100771034 or 100753531 or 100766617 or 100763480 or 100762852 or 100753049 or 100769056 or 100766236.
- atp c10h12n5o13p3 + ubiquitin + peptidyl-l-lysine -> amp c10h12n5o7p + diphosphate + protein-n-ubiquityllysine in the cytosol. HMR_9491, encoded by 100752038 or 100763589 or 100760940 or 100768481 or 100758416 or 100767869 or 100751183 or 100767969 or 100761596 or 100758459 or 100756962 or 100769118 or 100755507 or 103160352 or 100751958 or 100773215 or 100771287 or 100754089 or 100768509 or 100764110 or 100751263 or 100761964 or 100769516 or 100769328 or 100757403 or 100763856 or 100757014 or 100760689 or 100762999 or 100754256 or 100750683 or 100753354 or 100775067 or 100766406 or 100758489 or 100772863 or 100760778 or 100750431 or 100772726 or 100768719 or 100755053 or 100771522 or 100754551 or 100773704 or 100751402 or 100757349 or 100754737 or 103162332 or 100767479 or 100772382 or 100774600 or 100759885 or 100689237 or 100757011 or 100760329 or 100750407 or 100752124 or 100773103 or 100773570 or 100757929 or 100762194 or 100764381 or 100764402 or 100758957 or 100767306 or 100771525 or 100769040 or 100757523 or 100757519 or 100761486 or 100773800 or 100774783 or 100770120 or 100769757 or 100762975 or 100750589 or 100767617 or 100752767 or 100761198 or 100765264 or 100763851 or 100767400 or 100751369 or 100754677 or 100772607 or 100754006 or 100756784 or 103162266 or 100759599 or 100762229 or 100765358 or 100762841 or 100758009 or 100758073 or 100752226 or 100753623 or 100753260 or 100770152 or 100759020 or 100754600 or 100762724 or 100756751 or 100772288 or 100753214 or 100769170 or 100762626 or 100768172 or 100750390 or 100765313 or 100752017 or 100759889 or 100771315 or 100754452 or 100760863 or 100753549 or 100769372 or 100772199 or 100754292 or 100772185 or 100762619 or 100767156 or 100762505 or 100761460 or 100771778 or 100752992 or 100760884 or 100762350 or 100756561 or 100756709 or 100770562 or 100760215 or 100766488 or 100773133 or 100766232 or 100770619 or 100766861 or 118238400 or 100765997 or 100764359 or 100770289 or 100763741 or 100762394 or 103163635 or 100774026 or 100761760 or 100773643 or 100765733 or 100766578 or 100761484 or 100765164 or 100772025 or 100761551 or 100766521 or 100757912 or 100774284 or 100759706 or 100770542.
- atp c10h12n5o13p3 + H+ + myosin-light-chain -> adp c10h12n5o10p2 + myosin-light-chain-phosphate in the cytosol. ATP:Myosin-Light-Chain O-Phosphotransferase, encoded by 100758406 or 100755963 or 100766443 or 100766446 or 100756400.
- CoA + histone-n6-acetyl-l-lysine <-> acetyl-coa + histone-l-lysine in the cytosol. Histone Acetyltransferase, encoded by 100770451 or 100751361 or 100755152 or 100762260 or 100756283 or 100774478 or 100772054 or 100774568 or 100773467 or 100768382 or 100771722 or 100770092 or 100757223 or 100760447 or 100761603 or 100751586.
- atp c10h12n5o13p3 + acetyl-coa + bicarbonate -> H+ + phosphate + adp c10h12n5o10p2 + malonyl coa c24h33n7o19p3s in the cytosol. acetyl-CoA carboxylase (EC 6.4.1.2), encoded by 100762904 and 100753124.
- 9 H+ + 6 NADPH + acetyl-coa + 3 malonyl coa c24h33n7o19p3s -> 3 h2o + 3 co2 + 6 NADP+ + 3 CoA + octenoyl coenzyme a in the cytosol. Fatty Acyl Coenzyme A Synthase (N-C8:0CoA), Lumped Reaction (EC 2.3.1.86), encoded by 100689207.
- 7 H+ + 2 NADPH + acetyl-coa + malonyl coa c24h33n7o19p3s <-> h2o + co2 + 2 NADP+ + CoA + long-chain acyl-coa in the cytosol. GapFill-R05190, encoded by 100689207.
- 2 NADPH + long-chain acyl-coa <-> 2 H+ + 2 NADP+ + CoA + long-chain alcohol in the cytosol. GapFill-R10104, encoded by 100758702 or 100761128.
- 20 H+ + 14 NADPH + acetyl-coa + 7 malonyl coa c24h33n7o19p3s -> 6 h2o + 7 co2 + 14 NADP+ + 8 CoA + hexadecanoate (n-c16:0) in the cytosol. b-ketoacyl synthetase (palmitate, n-C16:0) (EC 2.3.1.41, 2.3.1.85), encoded by 100689207 or (100689207 and 100763438) or 100753555 or 100764278.
- CoA + acetanilide <-> acetyl-coa + aniline in the cytosol. Acetyl Coenzyme A:Arylamine N-Acetyltransferase, encoded by 100689282 or 100689282.
- H+ + acetyl-coa + n-acetylneuraminate -> CoA + n-acetyl-7-o-acetylneuraminate in the cytosol. sialate O-acetyltransferase, encoded by 100766850.
- h2o + n-acetyl-7-o-acetylneuraminate -> 2 H+ + acetate + n-acetylneuraminate in the cytosol. N-Acyl-O-Acetylneuraminate O-Acetylesterase, encoded by 100754185.
- atp c10h12n5o13p3 + 2 H+ + acetate -> diphosphate + 5-acetylphosphoadenosine in the cytosol. Acetate--CoA ligase, encoded by 100750893 or 100752902.
- CoA + 5-acetylphosphoadenosine -> amp c10h12n5o7p + 2 H+ + acetyl-coa in the cytosol. acetyl CoA synthase, encoded by 100750893 or 100752902.
- atp c10h12n5o13p3 + H+ + acetate -> diphosphate + acetyl adenylate in the cytosol. Acetate:CoA ligase (AMP-forming) Pyruvate metabolism EC:6.2.1.1, encoded by 100752902 or 100769754.
- CoA + acetyl adenylate -> amp c10h12n5o7p + H+ + acetyl-coa in the cytosol. Acetyl adenylate:CoA ligase (AMP-forming) Pyruvate metabolism EC:6.2.1.1, encoded by 100752902 or 100769754.
- h2o + NAD+ + o2 + 3 n-acetylneuraminate -> H+ + NADH + 3 N-Glycolyl-Neuraminic acid in the cytosol. N-acetylneuraminate,ferrocytochrome-b5:oxygen oxidoreductase (N-acetyl-hydroxylating) Aminosugars metabolism EC:1.14.18.2, encoded by 100689391.
- h2o + p1,p3-bis(5'-adenosyl) triphosphate -> amp c10h12n5o7p + 2 H+ + adp c10h12n5o10p2 in the cytosol. P1, P3-Bis (5'-Adenosyl)-Triphosphate Adenylohydrolase, encoded by 100755382.
- h2o + s-palmitoylprotein -> hexadecanoate (n-c16:0) + protein-l-cysteine in the cytosol. S-Palmitoylprotein Hydrolase, encoded by 100750408 or 100758494.
- H+ + NADP+ + 2 ferrocytochrome c <-> NADPH + 2 ferricytochrome c in the cytosol. NADPH:Ferricytochrome Oxidoreductase, encoded by 107976996.
- h2o + oxytocin -> H+ + glycinamide + oxytocin-1-8 in the cytosol. Prolyl Oligopeptidase, encoded by 100770750.
- atp c10h12n5o13p3 + 11-cis-Retinal -> adp c10h12n5o10p2 + phosphorhodopsin in the cytosol. Rhodopsin Kinase, encoded by 100750718.
- atp c10h12n5o13p3 + l-tyrosine + detyrosinated-alpha-tubulin <-> H+ + phosphate + adp c10h12n5o10p2 + alpha-tubulin in the cytosol. Alpha-Tubulin:L-Tyrosine Ligase (ADP-Forming), encoded by 100755055 or 100754861 or 100773166.
- h2o + 3'-phosphopolynucleotide -> 2 H+ + phosphate + polynucleotide in the cytosol. Polynucleotide 3'-Phosphohydrolase, encoded by 100767996.
- h2o + 5-phosphopolynucleotide -> phosphate + polynucleotide in the cytosol. 5'-Phosphopolynucleotide 5'-Phosphohydrolase, encoded by 100770876.
- H+ + gtp c10h12n5o14p3 + (5')pppur-mrna <-> diphosphate + g(5')pppr-rna in the cytosol. GTP:Mrna Guanylyltransferase, encoded by 100770876.
- s-adenosyl-l-methionine + g(5')pppr-rna <-> s-adenosyl-l-homocysteine + m7g(5')pppr-rna in the cytosol. S-Adenosyl-L-Methionine:Mrna (Guanine-N7-)-Methyltransferase, encoded by 100757713.
- H+ + s-adenosyl-l-homocysteine + m7g(5')ppprm-rna (mrna containing a 2'-o-methylpurine cap) <-> s-adenosyl-l-methionine + m7g(5')pppr-rna in the cytosol. S-Adenosyl-L-Methionine:5- (N7-Methyl 5-Triphosphoguanosine)- (Purine-Ribonucleotide)-[Mrna] 2-O-Methyltransferase, encoded by 100755381.
- s-adenosyl-l-methionine + l-carnosine -> H+ + s-adenosyl-l-homocysteine + anserine in the cytosol. carnosine N-methyltransferase, encoded by 100765030.
- H+ + s-adenosyl-l-homocysteine + protein-l-isoaspartate-methyl-ester <-> s-adenosyl-l-methionine + protein-l-isoaspartate in the cytosol. S-Adenosyl-L-Methionine:Protein-L-Isoaspartate O-Methyltransferase, encoded by 100762308.
- H+ + s-adenosyl-l-homocysteine + 6-methylmercaptopurine <-> s-adenosyl-l-methionine + thiopurine in the cytosol. S-Adenosyl-L-Methionine:Thiopurine S-Methyltransferase, encoded by 100767055.
- H+ + s-adenosyl-l-homocysteine + m7g(5')pppm6am (mrna containing an n6,2'-o-dimethyladenosine cap) <-> s-adenosyl-l-methionine + m7g(5')pppam in the cytosol. S-Adenosyl-L-Methionine:Mrna (2'-O-Methyladenosine-N6-)-Methyltransferase, encoded by 100774316.
- H+ + s-adenosyl-l-methionine + arsenite <-> s-adenosyl-l-homocysteine + methylarsonate in the cytosol. S-Adenosyl-L-Methionine:Arsenite As-Methyltransferase, encoded by 100758973.
- H+ + s-adenosyl-l-homocysteine + peptide-2-[3-carboxy-3-(methylammonio)propyl]-l-histidine <-> s-adenosyl-l-methionine + peptide-2-(3-carboxy-3-aminopropyl)-l-histidine in the cytosol. S-Adenosyl-L-Methionine:2- (3-Carboxy-3-Aminopropyl)-L-Histidine Methyltransferase, encoded by 113831071.
- 2 s-adenosyl-l-methionine + NADPH + 2 methionine synthase-cob(ii)alamin <-> H+ + NADP+ + 2 s-adenosyl-l-homocysteine + 2 methionine synthase-methylcob(i)alamin in the cytosol. [Methionine Synthase]-Methylcob (I)Alamin, S-Adenosylhomocysteine:NADP+ Oxidoreductase, encoded by 100773236.
- 2 h2o + 7 s-adenosyl-l-methionine -> 7 H+ + co2 + 7 s-adenosyl-l-homocysteine + 6 activated methyl group in the cytosol. Virtual reaction/potential definition, no gene assigned.
- s-adenosyl-l-methionine + n-benzoylglycine -> H+ + s-adenosyl-l-homocysteine + o-methylhippurate in the cytosol. RE2127, no gene assigned.
- h2o + ng,ng-dimethyl-l-arginine -> l-citrulline + H+ + dimethylamine in the cytosol. Nomega, Nomega'-Dimethyl-L-Arginine Dimethylamidohydrolase, encoded by 100767722 or 100761676.
- o2 + NADPH + n,n-dimethylmethanamine -> h2o + NADP+ + trimethylamine n-oxide in the cytosol. Flavin-Containing Monooxygenase, encoded by 100751580 or 100750993 or 100753048 or 100753345 or 100750494.
- h2o + n-acetyl-o-acetylneuraminate -> acetate + n-acetylneuraminate in the cytosol. N-Acyl-O-Acetylneuraminate O-Acetylesterase, encoded by 100754185.
- atp c10h12n5o13p3 + H+ + beta-adrenergic-receptor -> adp c10h12n5o10p2 + phospho-beta-adrenergic-receptor in the cytosol. ATP:Beta-Adrenergic-Receptor Phosphotransferase, encoded by 100761290 or 100762552.
- h2o + n-acetylmuramoyl-ala -> l-alanine + n-acetylmuramate in the cytosol. N-Acetylmuramoyl-Ala Amidohydrolase, encoded by 100759235 or 100771434 or 100754520 or 100771725.
- h2o + n4-(acetyl-beta-d-glucosaminyl)asparagine -> l-aspartate(1-) + H+ + n-acetyl-beta-d-glucosaminylamine in the cytosol. N4- (Beta-N-Acetyl-D-Glucosaminyl)-L-Asparagine Amidohydrolase, encoded by 100754017.
- h2o + 4-n-(n-acetyl-d-glucosaminyl)-protein -> n-acetyl-beta-d-glucosaminylamine + peptide-l-aspartate in the cytosol. N-Linked-Glycopeptide- (N-Acetyl-Beta-D-Glucosaminyl)-L-Asparagine Amidohydrolase, encoded by 100770329.
- o2 + 2-oxoglutarate + peptide-l-aspartate -> co2 + succinate + peptide-3-hydroxy-l-aspartate in the cytosol. Peptide-L-Aspartate, 2-Oxoglutarate:Oxygen Oxidoreductase (3-Hydroxylating), encoded by 100752342 or 100755768.
- h2o + (indol-3-yl)acetamide -> ammonium + indole 3 acetate c10h8no2 in the cytosol. Indole-3-Acetamide Amidohydrolase, encoded by 100771171.
- atp c10h12n5o13p3 + H+ + [3-methyl-2-oxobutanoate dehydrogenase (2-methylpropanoyl-transferring)] <-> adp c10h12n5o10p2 + [3-methyl-2-oxobutanoate dehydrogenase (2-methylpropanoyl-transferring)] phosphate in the cytosol. ATP:[3-Methyl-2-Oxobutanoate Dehydrogenase (Lipoamide)] Phosphotransferase, encoded by 100755998.
- H+ + l-glutaminyl-peptide -> ammonium + 5-oxoprolyl-peptide in the cytosol. L-Glutaminyl-Peptide Gamma-Gluramyltransferase (Cyclizing), encoded by 100755692.
- h2o + oxidized thioredoxin + peptide-l-methionine <-> reduced thioredoxin + peptide-l-methionine-(s)-s-oxide in the cytosol. Peptide-L-Methionine:Thioredoxin-Disulfide S-Oxidoreductase [L-Methionine (S)-S-Oxide-Forming], encoded by 100752589.
- H+ + h2o + o2 + peptidyl-l-lysyl-peptide -> ammonium + hydrogen peroxide + peptidyl-allysyl-peptide in the cytosol. Peptidyl-L-Lysyl-Peptide:Oxygen 6-Oxidoreductase (Deaminating), encoded by 100764517 or 100771343.
- atp c10h12n5o13p3 + rna-3-terminal-phosphate <-> amp c10h12n5o7p + H+ + diphosphate + rna-terminal-2,3-cyclic-phosphate in the cytosol. Rna-3'-Phosphate:Rna Ligase (Cyclizing, AMP-Forming), encoded by 100761761 or 100760159.
- h2o + formyl-l-methionyl-peptide -> H+ + formate + methionyl-peptide in the cytosol. Formyl-L-Methionyl Peptide Amidohydrolase, encoded by 100762250.
- h2o + diphospho-myo-inositol-polyphosphate -> phosphate + myo-inositol-polyphosphate in the cytosol. Diphospho-Myo-Inositol-Polyphosphate Diphosphohydrolase, encoded by 103158569 or 100753131.
- 2 h2o + 3-(acyloxy)acyl-group-of-bacterial-toxin -> 2 r total 2 position + 3-hydroxyacyl-group-of-bacterial-toxin in the cytosol. Acyloxyacyl Hydrolase, encoded by 100768833.
- atp c10h12n5o13p3 + CoA + r total 2 position -> amp c10h12n5o7p + diphosphate + rtotal2coa c in the cytosol. R group phosphotase 2, no gene assigned.
- atp c10h12n5o13p3 + protamine -> adp c10h12n5o10p2 + o-phosphoprotamine in the cytosol. ATP:Protamine O-Phosphotransferase, encoded by 100766449 or 100754604 or 100756760 or 100760968 or 100773012 or 100772244 or 100757909 or 100758835 or 100755657 or 100767468 or 100765772 or 100770074 or 100752705 or 100763424 or 100761058 or 100773612 or 100772899 or 100756365 or 100767885 or 100769644 or 100769190 or 100766242 or 100774552 or 100774215 or 100751432 or 100753074 or 100759097 or 100774357 or 100764727 or 100761359 or 100763285 or 100767434 or 100752689 or 100757928 or 100764390 or 100689341 or 100759593 or 100769766 or 100761272 or 100753249 or 100772733 or 100757702 or 100759365 or 100770198 or 100754135 or 100762236 or 100761115 or 100767615 or 100751944 or 100763795 or 100766308 or 103164072 or 100769608 or 100762186 or 100768351 or 100756729 or 100770918 or 100773792 or 100772418 or 100752740 or 100759963 or 100758298 or 100765868 or 100774379 or 100761888 or 100767978 or 100771865 or 100771995 or 100757648 or 100752454 or 100751300 or 100770849 or 100771433 or 100771631 or 100772485 or 100759330 or 100770735 or 100755517 or 100765917 or 100762222 or 100750596 or 100761172 or 100771831 or 100763206 or 100768712 or 100753910 or 100752056 or 100760399 or 100758732 or 100769018 or 100759895 or 100768340 or 100758847 or 100758629 or 100767265 or 100761252 or 100762146 or 100754068 or 100759043 or 100771488 or 100767301 or 100753511 or 100751275 or 100761116 or 100759305 or 100758984 or 100758937 or 100772477 or 100752881 or 100751124 or 100765960 or 100769460 or 100771548 or 100750503 or 100756400 or 100771294 or 100764902 or 100751131 or 100767503 or 100754226 or 100751099 or 100774226 or 100760686 or 100773714 or 100765727 or 100770730 or 100751801 or 100768506 or 100772764 or 100754771 or 100752584 or 100771486 or 100757303 or 100752023 or 100757073 or 100757365 or 100758772 or 100774415 or 100762577 or 100750354 or 100752417 or 100762218 or 100759237 or 100771030 or 100754593 or 100770428 or 100764723 or 100774970 or 100750736 or 100689388 or 100753258 or 100773624 or 100773013 or 100761105 or 100772478 or 100757359 or 100772514 or 100754772 or 100764661 or 100758107 or 100765343 or 100756276 or 100769140 or 100766256 or 100760227 or 100772932 or 100750954 or 113833388 or 100750680 or 100766883 or 100753283 or 100751503 or 100753989 or 100760910 or 100763487 or 100769280 or 100773909 or 100769696 or 100768252 or 100770073 or 100764792 or 100768191 or 100760461 or 100769548 or 100761153 or 100766355 or 100752822 or 100751891 or 100757447 or 100766179 or 100762055 or 100773684 or 100768271 or 100752011 or 100756080 or 100752307 or 100766643 or 100750772 or 100770748.
- h2o + NADP+ + Indole -> 2 H+ + NADPH + indoxyl in the cytosol. Indoxyl Formation from Indole, encoded by 100765891.
- H+ + o2 + NADPH + lidocaine <-> h2o + NADP+ + 3-hydroxylidocaine in the cytosol. Lidocaine monooxygenase (EC 1.14.13.-, 1.14.14.1), encoded by 100689033 or 100689035 or 100751762 or 100752064 or 100754807 or 100756757 or 100763642 or 100764171 or 100766854 or 100767391 or 100772193 or 100772776 or 100773059 or 100773326 or 100773351 or 100774408 or 100774698 or 100763166.
- apoprotein + lipoyl-[acp] -> acyl carrier protein + lipoyllysine in the mitochondrion. lipoyl(octanoyl) transferase, encoded by 100756678.
- H+ + o2 + NADPH + 13(1)-hydroxy-magnesium-protoporphyrin ix 13-monomethyl ester <-> 2 h2o + NADP+ + 13(1)-oxo-magnesium-protoporphyrin ix 13-monomethyl ester in the cytosol. Magnesium-protoporphyrin-IX 13-monomethyl ester,NADPH oxygen oxidoreductase (hydroxylating) (EC 1.14.13.81), encoded by 100750494 or 100751286 or 100751580 or 100753048 or 100753345 or 100773198 or 100773480.
- atp c10h12n5o13p3 + 2 H+ + propionate (n-c3:0) -> diphosphate + propinol adenylate in the cytosol. Propanoate:CoA Synthase, encoded by 100772576 or 100752902 or 100769754.
- CoA + propinol adenylate <-> amp c10h12n5o7p + 2 H+ + propanoyl-coa in the cytosol. Propinol adenylate:CoA ligase (AMP-forming), encoded by 100752902 or 100750893.
- 2 H+ + atp c10h12n5o13p3 + propionate (n-c3:0) -> diphosphate + propinol adenylate in the mitochondrion. Propanoate:CoA Synthase, mitochondrial, encoded by 100772576 or 100752902 or 100769754.
- h2o + inorganic triphosphate -> H+ + diphosphate + phosphate in the cytosol. inorganic triphosphatase (EC 3.6.1.25), no gene assigned.
- h2o + triphosphate(4-) -> H+ + phosphate + diphosphate in the mitochondrion. inorganic triphosphatase, mitochondrial (EC 3.6.1.25), no gene assigned.
- hydrogen peroxide + methanol -> 2 h2o + formaldehyde in the cytosol. Peroxidase (multiple substrates) (EC 1.11.1.21, 1.11.1.6, 1.11.1.7), encoded by 100754867 or 100751071.
- atp c10h12n5o13p3 + CoA + rtotal c -> amp c10h12n5o7p + diphosphate + rtotalcoa c in the cytosol. R group phosphotase 1, no gene assigned.
- atp c10h12n5o13p3 + CoA + r total 3 position -> amp c10h12n5o7p + diphosphate + rtotal3coa c in the cytosol. R group phosphotase 3, no gene assigned.
- glycine + succinyl-coa <-> CoA + 2-amino-3-oxoadipate in the mitochondrion. Succinyl Coenzyme A:Glycine C-Succinyl-Transferase (Decarboxylating), encoded by 100766370 or 100753315.
- H+ + 2-amino-3-oxoadipate <-> co2 + 5-amino-4-oxopentanoate in the mitochondrion. Succinyl Coenzyme A:Glycine C-Succinyl-Transferase (Decarboxylating), encoded by 100766370 or 100753315.
- citrate <-> h2o + cis-aconitate(3-); (1z)-prop-1-ene-1,2,3-tricarboxylat in the mitochondrion. citrate hydro-lyase Citrate cycle (TCA cycle) / Glyoxylate and dicarboxylate metabolism EC:4.2.1.4, encoded by 100759203 or 100766024.
- isocitrate <-> h2o + cis-aconitate(3-); (1z)-prop-1-ene-1,2,3-tricarboxylat in the mitochondrion. isocitrate hydro-lyase Citrate cycle (TCA cycle) / Glyoxylate and dicarboxylate metabolism EC:4.2.1.3, encoded by 100759203 or 100766024.
- H+ + lipoamide c8h15nos2 + 3-methyl-2-oxobutanoate -> co2 + s-(2-methylpropanoyl)-dihydrolipoamide in the mitochondrion. 3-methyl-2-oxobutanoate:[dihydrolipoyllysine-residue (2-methylpropanoyl)transferase] lipoyllysine 2-oxidoreductase (decarboxylating, acceptor-2-methylpropanoylating) EC:1.2.4.4, encoded by 100774234 and 100774277 and 100773651.
- h2o + NAD+ + d-glyceraldehyde -> 2 H+ + NADH + d-glycerate in the cytosol. Alcohol dehydrogenase (glycerol), encoded by 100757658 or 100772225 or 100765516 or 100758951 or 100756509.
- atp c10h12n5o13p3 + d-glycerate -> H+ + adp c10h12n5o10p2 + 3-phospho-d-glycerate in the cytosol. ATP:(R)-glycerate 3-phosphotransferase Glycine, serine and threonine metabolism EC:2.7.1.31, encoded by 100766079.

Subsystem: FATTY ACID METABOLISM